One subsystem of HOP92 (SysBioChalmers/EnzymeConstrained_humanModels), a genome-scale metabolic model of Homo sapiens: 66 reactions and 60 genes.

reaction | equation | compartment | EC | gene rule | PMID
HMR_4030 | ADP + CTP ⇌ ATP + CDP | mitochondria | 2.7.4.6 | NME1-NME2 or NME3 or NME4 or NME7 or NME6 or NME1 or NME2 | 132087
HMR_4670 | ADP + dCTP ⇌ ATP + dCDP | cytosol | 2.7.4.6 | NME1-NME2 or NME3 or NME4 or NME7 or NME6 or NME1 or NME2 | 11768308, 2546816, 2832402
HMR_4512 | ADP + dCDP ⇌ ATP + dCMP | cytosol | 2.7.4.14 | CMPK1 | 10462544, 11912132
HMR_4510 | dCMP + H2O → deoxycytidine + Pi | cytosol | 3.1.3.5 | NT5C2 or NT5C3A or NT5C or NT5E or NT5C3B or RBAK or NT5M | 11690631, 17405878, 6284244, 7999131
HMR_4513 | ATP + deoxycytidine → ADP + dCMP + H+ | cytosol | 2.7.1.74 | DCK | 12036920, 1657002, 213049, 8399394, 9342341, 9593124
HMR_4514 | deoxycytidine + H2O → deoxyuridine + NH3 | cytosol | 3.5.4.14 | CDA | -
HMR_6623 | deoxyuridine + dGTP → dGDP + dUMP + H+ | cytosol | 2.7.1.21 | TK1 | 11812127
HMR_4642 | dUMP + H2O → deoxyuridine + Pi | cytosol | 3.1.3.- | NT5C or NT5M | -
HMR_4644 | 5,10-methylene-THF + dUMP ⇌ dihydrofolate + dTMP | cytosol | 2.1.1.45 | TYMS | 15375535, 15992031, 34155, 3567221, 8621617
HMR_4056 | dTMP + H2O → Pi + thymidine | cytosol | 3.1.3.5, 3.1.3.35 | NT5C2 or NT5C3A or NT5C or NT5E or NT5C3B or RBAK or NT5M | 14235544, 15262124, 15990964
HMR_4485 | 2-deoxy-D-ribose-1-phosphate + thymine ⇌ Pi + thymidine | cytosol | 2.4.2.1, 2.4.2.4 | TYMP or PNP | 15262124, 15990964
HMR_4637 | ADP + dTDP ⇌ ATP + dTMP | cytosol | 2.7.4.12, 2.7.4.9 | DTYMK | 8845311
HMR_4673 | ADP + dUTP ⇌ ATP + dUDP | cytosol | 2.7.4.6 | NME1-NME2 or NME3 or NME4 or NME7 or NME6 or NME1 or NME2 | 132087
HMR_4675 | ATP + dUDP → ADP + dUTP | mitochondria | 2.7.4.6 | NME1-NME2 or NME3 or NME4 or NME7 or NME6 or NME1 or NME2 | 132087
HMR_4643 | dUTP + H2O → dUMP + H+ + PPi | mitochondria | 3.6.1.23, 3.6.1.19 | ITPA or DUT | 8631816
HMR_6621 | dUTP + H2O + oxidized thioredoxin ⇌ thioredoxin + UTP | mitochondria | 1.17.4.1 | (TXN2 or TXN) and RRM2B and RRM1 and RRM2 | 6997299, 8483833
Ribonucleoside-Diphosphate Reductase | thioredoxin + UTP ⇌ dUTP + H2O + mitooxidized thioredoxin | mitochondria | 1.17.4.1 | - | 6997299, 8483833
HMR_6615 | dADP + dTTP ⇌ dATP + dTDP | mitochondria | 2.7.4.6 | NME1-NME2 or NME3 or NME4 or NME7 or NME6 or NME1 or NME2 | 3026468
HMR_6612 | dADP + dTDP ⇌ dATP + dTMP | mitochondria | 2.7.4.9 | DTYMK | 8024690
HMR_4484 | dTMP + H2O → Pi + thymidine | mitochondria | 3.1.3.5, 3.1.3.35 | NT5C2 or NT5C3A or NT5C or NT5E or NT5C3B or RBAK or NT5M | 14235544, 15262124, 15990964
DTMP Kinase in Mitochondria | ATP + dTMP → ADP + dTDP | mitochondria | 2.7.4.12, 2.7.4.13, 2.7.4.9 | DTYMK | 17403938
HMR_6616 | dADP + dTTP ⇌ dATP + dTDP | nucleus | 2.7.4.6 | NME1-NME2 or NME3 or NME4 or NME7 or NME6 or NME1 or NME2 | 3026468
HMR_3931 | H+ + NADPH + oxidized thioredoxin → NADP+ + thioredoxin | cytosol | 1.8.1.9 | TXNRD2 or TXNRD3 or TXNRD1 | 10462449, 11060283, 15110392
HMR_4008 | ADP + UDP ⇌ ATP + UMP | cytosol | 2.7.4.14, 2.7.4.4 | CMPK1 | 10462544, 11912132, 132087, 7581800, 8867780
HMR_3970 | H2O + UMP → Pi + uridine | cytosol | 3.1.3.5 | NT5C2 or NT5C3A or NT5C or NT5E or NT5C3B or NT5M | -
HMR_3969 | ITP + uridine → H+ + IDP + UMP | cytosol | 2.7.1.48 | UCK1 or UCK2 | -
HMR_4579 | Pi + uridine ⇌ ribose-1-phosphate + uracil | cytosol | 2.4.2.3 | UPP1 | 8339277
HMR_4343 | PRPP + uracil → PPi + UMP | cytosol | 2.4.2.9 | UPRT | -
HMR_4345 | 5,6-Dihydrouracil + NADP+ ⇌ H+ + NADPH + uracil | cytosol | 1.3.1.2 | DPYD | 15450176, 8429016
HMR_5299 | ATP + uridine → ADP + H+ + UMP | cytosol | 2.7.1.48 | UCK1 or UCK2 or UCKL1 | 11306702, 9923963
HMR_5352 | dUTP + uridine → dUDP + H+ + UMP | cytosol | 2.7.1.48 | UCK1 or UCK2 or UCKL1 | 11306702, 11494055, 64250, 9923963
HMR_4034 | 2 ATP + glutamine + H2O + HCO3- → 2 ADP + carbamoyl-phosphate + glutamate + 2 H+ + Pi | cytosol | 6.3.5.5 | CAD | 2472341, 29209, 8089153
HMR_4050 | H+ + N-carbamoyl-L-aspartate + Pi ⇌ aspartate + carbamoyl-phosphate | cytosol | 2.1.3.2 | CAD | 13319326, 29209
HMR_4036 | H+ + orotidine-5-phosphate → CO2 + UMP | cytosol | 4.1.1.23 | UMPS | 856170, 8631878, 9042911
HMR_4059 | H2O + UDP → H+ + Pi + UMP | endoplasmic reticulum | 3.6.1.5, 3.6.1.6 | ENTPD1 or ENTPD3 or CANT1 or ENTPD5 or ENTPD4 or ENTPD6 | 10858452
HMR_4060 | H2O + UDP → H+ + Pi + UMP | extracellular | 3.6.1.5, 3.6.1.6 | ENTPD1 or ENTPD3 or CANT1 or ENTPD5 or ENTPD4 or ENTPD6 | 10858452
HMR_4127 | H2O + UDP-glucose → glucose-1-phosphate + 2 H+ + UMP | cytosol | 3.6.1.8, 3.6.1.9, 3.6.1.45 | NUDT14 or ENPP1 | 11579996, 11946484, 12429023, 12846830, 1315502, 2822037, 2848456, 3001038, 4403504, 7532398, 7860751, 8001561
HMR_4177 | CMP + H2O → cytidine + Pi | cytosol | 3.1.3.5 | NT5C2 or NT5C3A or NT5C or NT5E or NT5C3B or RBAK or NT5M | 7479738
HMR_4182 | cytidine + GTP → CMP + GDP + H+ | cytosol | 2.7.1.- | FAM20B or FN3KRP or NOL9 or FN3K or FGGY | -
HMR_4580 | cytidine + H2O → NH3 + uridine | cytosol | 3.5.4.5 | CDA | 17066440, 17560270, 17640070, 17672864, 18306229
HMR_4676 | cytidine + dUTP → CMP + dUDP + H+ | cytosol | 2.7.1.48 | UCK1 or UCK2 or UCKL1 | 11306702, 9923963
HMR_4179 | CMP + H2O → cytidine + Pi | extracellular | 3.1.3.5 | NT5C2 or NT5C3A or NT5C or NT5E or NT5C3B or RBAK or NT5M | 7479738
HMR_4192 | CTP + H2O → CDP + H+ + Pi | extracellular | 3.6.1.5 | ENTPD1 or ENTPD3 | 15652174, 16752921, 17095758
HMR_4183 | CDP + H2O → CMP + H+ + Pi | extracellular | 3.6.1.5 | ENTPD1 or ENTPD3 | 15652174, 16752921, 17095758
HMR_4210 | H+ + PEP + UDP → pyruvate + UTP | cytosol | 2.7.1.40 | PKM | 1009117, 7154942
HMR_6627 | dTDP + H+ + PEP ⇌ dTTP + pyruvate | cytosol | 2.7.1.40 | PKM | 8967971, 10585400
HMR_6614 | dADP + dTTP ⇌ dATP + dTDP | cytosol | 2.7.4.6 | NME1-NME2 or NME3 or NME4 or NME7 or NME6 or NME1 or NME2 | 3026468
HMR_4635 | ADP + dTTP ⇌ ATP + dTDP | cytosol | 2.7.4.6 | NME1-NME2 or NME3 or NME4 or NME7 or NME6 or NME1 or NME2 | 132087
HMR_4006 | ADP + UTP ⇌ ATP + UDP | cytosol | 2.7.4.6 | NME1-NME2 or NME3 or NME4 or NME7 or NME6 or NME1 or NME2 | 132087
HMR_4032 | ATP + NH3 + UTP → ADP + CTP + H+ + Pi | cytosol | 6.3.4.2 | CTPS2 or CTPS1 | 10064135, 7695960, 8365402, 932036
HMR_4028 | ADP + CTP ⇌ ATP + CDP | cytosol | 2.7.4.6 | NME1-NME2 or NME3 or NME4 or NME7 or NME6 or NME1 or NME2 | 132087
HMR_4194 | ATP + glutamine + H2O + UTP → ADP + CTP + glutamate + 2 H+ + Pi | cytosol | 6.3.4.2 | CTPS2 or CTPS1 | 16820675, 932036
HMR_4211 | H2O + UTP → H+ + PPi + UMP | extracellular | 3.6.1.19 | ITPA | 15652174, 16752921, 17095758
HMR_4346 | 5,6-Dihydrouracil + H2O → 3-ureidopropionate + H+ | cytosol | 3.5.2.2 | DPYSL2 or DPYSL3 | 2827580
HMR_4470 | H+ + NADH + thymine → dihydrothymine + NAD+ | cytosol | 1.3.1.2 | DPYD | 1260500, 8615641
HMR_4471 | H+ + NADH + thymine → dihydrothymine + NAD+ | mitochondria | 1.3.1.2 | DPYD | 1260500, 8615641
HMR_4472 | H+ + NADPH + thymine → dihydrothymine + NADP+ | cytosol | 1.3.1.2 | DPYD | 15450176
HMR_4577 | orotidine-5-phosphate + PPi ⇌ orotate + PRPP | cytosol | 2.4.2.10 | UMPS | 6338005
HMR_4575 | (S)-dihydroorotate [cytosol] + ubiquinone [mitochondria] ⇌ orotate [cytosol] + ubiquinol [mitochondria] | several | 1.3.5.2, 1.3.1.14 | DHODH | 184741, 199900, 216313, 2540819, 3733756, 6186531, 7196415, 8925840, 9179295
HMR_4608 | (S)-dihydroorotate + H2O ⇌ H+ + N-carbamoyl-L-aspartate | cytosol | 3.5.2.3 | CAD | 2903106, 4831620
HMR_6622 | thioredoxin + UTP → dUTP + H2O + oxidized thioredoxin | nucleus | 1.17.4.1 | (TXN2 or TXN) and RRM2B and RRM1 and RRM2 | 6997299, 8483833
HMR_6624 | deoxyuridine + dGTP → dGDP + dUMP + H+ | mitochondria | 2.7.1.21 | TK2 | 11812127
HMR_8072 | 2-deoxy-D-ribose-1-phosphate + H2O → deoxyribose + Pi | cytosol | - | - | -
2-Deoxyguanosine 5-Triphosphate Pyrophosphohydrolase | H2O + dGTP ⇌ H+ + PPi + dGMP | extracellular | 3.6.1.19 | ITPA | 15652174, 16752921, 17095758
DTTP Nucleotidohydrolase | H2O + dTTP ⇌ H+ + Pi + dTDP | extracellular | 3.6.1.39 | ENTPD1 or ENTPD3 | 1320895, 6097526, 6297538
DTDP Diphosphohydrolase | H2O + dTDP ⇌ H+ + Pi + dTMP | extracellular | 3.6.1.5 | ENTPD1 or ENTPD3 | 15652174, 16752921, 17095758

Subsystem: Pyrimidine metabolism